One subsystem of AGORA2 Staphylococcus aureus M0529, a genome-scale metabolic model of Staphylococcus aureus M0529, version 2.01: 5 reactions and 7 genes.

1. Acetoacetyl Coenzyme A:Acetate Coa-Transferase, EC 6.2.1.16
   Acetoacetate + ATP + CoA -> Acetoacetyl-CoA + AMP + Diphosphate  (cytosol)
   Genes: unknown gene and (U5E_RS10395 or U5E_RS08760 or U5E_RS08490)

2. 2-Oxobutanoate formate lyase, EC 2.3.1.54
   2-Oxobutanoate + CoA -> Formate + Propanoyl-CoA  (cytosol)
   Genes: U5E_RS08720

3. Phosphate acetyltransferase, EC 2.3.1.8
   phosphate + Propanoyl-CoA -> CoA + Propanoyl phosphate  (cytosol)
   Genes: U5E_RS10460

4. Propionate kinase, EC 2.7.2.1
   ADP + Propanoyl phosphate <-> ATP + Propionate  (cytosol)
   Genes: U5E_RS16255

5. Acetate Coenzyme A Ligase (ADP-Forming), EC 6.2.1.13
   ATP + CoA + Propionate -> ADP + phosphate + Propanoyl-CoA  (cytosol)
   Genes: unknown gene and U5E_RS16365

Subsystem: Propanoate metabolism